# De Novo Triacylglycerol Biosynthesis TG(18:1(11Z)/18:3(6Z,9Z,12Z)/22:5(4Z,7Z,10Z,13Z,16Z)) (SMP0066178, PW067188)

Organism: Mus musculus
Category: Metabolic

## Steps
1. NADH + Dihydroxyacetone phosphate + Hydrogen Ion => NAD + Glycerol 3-phosphate; enzyme: Glycerol-3-phosphate dehydrogenase [NAD(+)], cytoplasmic (Gpd1)
2. Glycerol 3-phosphate + cis-Vaccenoyl-CoA => Coenzyme A + LPA(18:1(11Z)/0:0); enzyme: Glycerol-3-phosphate acyltransferase 1, mitochondrial (Gpam)
3. Transport: LPA(18:1(11Z)/0:0) [Mitochondrial Outer Membrane] => LPA(18:1(11Z)/0:0) [Endoplasmic Reticulum Membrane]
4. gamma-Linolenoyl-CoA + LPA(18:1(11Z)/0:0) => Coenzyme A + PA(18:1(11Z)/18:3(6Z,9Z,12Z)); enzyme: 1-acyl-sn-glycerol-3-phosphate acyltransferase beta (Agpat2)
5. PA(18:1(11Z)/18:3(6Z,9Z,12Z)) + Water => DG(18:1(11Z)/18:3(6Z,9Z,12Z)/0:0) + Phosphate; enzyme: Phosphatidate phosphatase LPIN1 (Lpin1)
6. Osbondoyl-CoA + DG(18:1(11Z)/18:3(6Z,9Z,12Z)/0:0) => Coenzyme A + TG(18:1(11Z)/18:3(6Z,9Z,12Z)/22:5(4Z,7Z,10Z,13Z,16Z)); enzyme: Diacylglycerol O-acyltransferase 1 (Dgat1)

## Linked pathways
Glycolysis via Dihydroxyacetone phosphate

## Proteins
Diacylglycerol O-acyltransferase 1 (Dgat1, Q9Z2A7); Glycerol-3-phosphate acyltransferase 1, mitochondrial (Gpam, Q61586); Phosphatidate phosphatase LPIN1 (Lpin1, Q91ZP3); 1-acyl-sn-glycerol-3-phosphate acyltransferase beta (Agpat2, Q8K3K7); Glycerol-3-phosphate dehydrogenase [NAD(+)], cytoplasmic (Gpd1, P13707)

## Metabolites
Coenzyme A; DG(18:1(11Z)/18:3(6Z,9Z,12Z)/0:0); Dihydroxyacetone phosphate; Glycerol 3-phosphate; Hydrogen Ion; LPA(18:1(11Z)/0:0); NAD; NADH; Osbondoyl-CoA; PA(18:1(11Z)/18:3(6Z,9Z,12Z)); Phosphate; TG(18:1(11Z)/18:3(6Z,9Z,12Z)/22:5(4Z,7Z,10Z,13Z,16Z)); Water; cis-Vaccenoyl-CoA; gamma-Linolenoyl-CoA

## Summary
A triglyceride (TG, triacylglycerol, TAG, or triacylglyceride) is an ester derived from glycerol and three fatty acids. Triglycerides are the main constituents of body fat in humans and other animals, as well as vegetable fat. They are also present in the blood to enable the bidirectional transference of adipose fat and blood glucose from the liver, and are a major component of human skin oils (Wikipedia). De novo biosynthesis of triglycerides is also known as the phosphatidic acid pathway, and it is mainly associated with the liver and adipose tissue. All membrane-localized enzymes are coloured dark green in the image. First, dihydroxyacetone phosphate (or glycerone phosphate) from glycolysis is used by the cytosolic enzyme glycerol-3-phosphate dehydrogenase [NAD(+)] to synthesize sn-glycerol 3-phosphate. Second, the mitochondrial outer membrane enzyme glycerol-3-phosphate acyltransferase esterifies an acyl-group to the sn-1 position of sn-glycerol 3-phosphate to form 1-acyl-sn-glycerol 3-phosphate (lysophosphatidic acid or LPA). The next three steps are localized to the endoplasmic reticulum membrane. The enzyme 1-acyl-sn-glycerol-3-phosphate acyltransferase converts LPA into phosphatidic acid (1,2-diacyl-sn-glycerol 3-phosphate) by esterifying an acyl-group to the sn-2 position of the glycerol backbone. Next, magnesium-dependent phosphatidate phosphatase catalyzes the conversion of phosphatidic acid into diacylglycerol. Last, the enzyme diacylglycerol O-acyltransferase synthesizes triacylglycerol from diacylglycerol and a fatty acyl-CoA.